# Lysine degradation - Pantoea sp. SOD02
KEGG pathway panz00310
Organism: Pantoea sp. SOD02 (Prokaryotes > Bacteria > Enterobacteria > Pantoea)
Genes are placed on KEGG's reference pathway by orthology. The organism may not use every step.
Only part of this genome's gene assignments is listed here.
Class: Metabolism > Amino acid metabolism

[Reactions]
  5-Aminopentanoate <=> 5-Oxopentanoate. 5-Aminopentanoate + 2-Oxoglutarate <=> 5-Oxopentanoate + L-Glutamate (R02274, EC 2.6.1.48). Catalysed by 4-aminobutyrate aminotransferase / (S)-3-amino-2-methylpropionate transaminase / 5-aminovalerate transaminase: gabT (NR302_11890).
  Crotonoyl-CoA => (S)-3-Hydroxybutanoyl-CoA. (S)-3-Hydroxybutanoyl-CoA <=> Crotonoyl-CoA + H2O (R03026, EC 4.2.1.17). Catalysed by 3-hydroxyacyl-CoA dehydrogenase / enoyl-CoA hydratase / 3-hydroxybutyryl-CoA epimerase: fadJ (NR302_13255); 3-hydroxyacyl-CoA dehydrogenase / enoyl-CoA hydratase / 3-hydroxybutyryl-CoA epimerase / enoyl-CoA isomerase: fadB (NR302_01020).
  (S)-3-Hydroxybutanoyl-CoA <=> Acetoacetyl-CoA. (S)-3-Hydroxybutanoyl-CoA + NAD+ <=> Acetoacetyl-CoA + NADH + H+ (R01975, EC 1.1.1.35). Catalysed by 3-hydroxyacyl-CoA dehydrogenase / enoyl-CoA hydratase / 3-hydroxybutyryl-CoA epimerase: fadJ; 3-hydroxyacyl-CoA dehydrogenase / enoyl-CoA hydratase / 3-hydroxybutyryl-CoA epimerase / enoyl-CoA isomerase: fadB.
  L-Lysine <=> D-Lysine (R00460, EC 5.1.1.10). Catalysed by amino-acid racemase: NR302_19755.
  [Dihydrolipoyllysine-residue succinyltransferase] S-glutaryldihydrolipoyllysine => Glutaryl-CoA. Glutaryl-CoA + Enzyme N6-(dihydrolipoyl)lysine <=> CoA + [Dihydrolipoyllysine-residue succinyltransferase] S-glutaryldihydrolipoyllysine (R02571, EC 2.3.1.61). Catalysed by 2-oxoglutarate dehydrogenase E2 component (dihydrolipoamide succinyltransferase): odhB (NR302_05895).
  Enzyme N6-(dihydrolipoyl)lysine => Enzyme N6-(lipoyl)lysine. Enzyme N6-(dihydrolipoyl)lysine + NAD+ <=> Enzyme N6-(lipoyl)lysine + NADH + H+ (R07618, EC 1.8.1.4). Catalysed by dihydrolipoyl dehydrogenase: lpdA (NR302_03810).
